One subsystem of SRR9206220.asm1 (Gibbons-Lab/2021_microbiome_course_data), a genome-scale metabolic model of an organism or community that the file does not name: 54 reactions and 51 genes.
The model file names no subsystems; reactions are grouped by the subsystem or pathway that their identifiers have in BiGG, VMH, KEGG or MetaCyc, so a group may be only a fragment of its pathway.

- Calcium [cytosol] + Sodium [periplasm] ⇌ Calcium [periplasm] + Sodium [cytosol]. Calcium / sodium antiporter (1:1), encoded by k141_1804_1. Rhea 29255, 29256; MetaNetX MNXR96460.
- 2 Chloride [cytosol] + H+ [periplasm] → 2 Chloride [periplasm] + H+ [cytosol]. Chloride transport out via proton antiport (2:1) (periplasm), encoded by k141_1848_4 or k141_2592_5. Rhea 29567, 29568; MetaNetX MNXR96796.
- ATP [cytosol] + Copper [cytosol] + H2O [cytosol] → ADP [cytosol] + Copper [periplasm] + H+ [cytosol] + Phosphate [cytosol]. Copper (Cu+2) ABC transporter (periplasm) (EC 3.6.3.4), encoded by k141_1965_2 or k141_520_3. Rhea 10376, 10377; MetaNetX MNXR96950.
- 2-3-dihydroxybenzoylserine trimer-Fe-III [extracellular space] + H+ [periplasm] → 2-3-dihydroxybenzoylserine trimer-Fe-III [periplasm] + H+ [cytosol]. 23dhbsz3  Fe III import, encoded by k141_957_5. MetaNetX MNXR97373.
- ATP [cytosol] + 2-3-dihydroxybenzoylserine trimer-Fe-III [periplasm] + H2O [cytosol] → ADP [cytosol] + 2-3-dihydroxybenzoylserine trimer-Fe-III [cytosol] + H+ [cytosol] + Phosphate [cytosol]. 23dhbsz3 Fe III transport via ABC system periplasm, encoded by k141_2013_3 and k141_88_4. MetaNetX MNXR97371.
- FADH2 + 2 2-3-dihydroxybenzoylserine trimer-Fe-III → 2 2-3-dihydroxybenzoylserine trimer + FAD + 2 Fe2+ + 4 H+ in the cytosol. Fe3dhbzs3 Fe III reduction and offloading, no gene assigned. MetaNetX MNXR99539.
- 2-3-dihydroxybenzoylserine trimer + H2O → 2-3-dihydroxybenzoylserine dimer + 2,3-dihydroxybenzoylserine + H+ in the cytosol. 23DHBS polymer hydrolase, no gene assigned. MetaNetX MNXR97376.
- 2-3-dihydroxybenzoylserine dimer + H2O → 2 2,3-dihydroxybenzoylserine + H+ in the cytosol. 23DHBS polymer hydrolase, no gene assigned. MetaNetX MNXR97375.
- ATP [cytosol] + Fe2+ [periplasm] + H2O [cytosol] → ADP [cytosol] + Fe2+ [cytosol] + H+ [cytosol] + Phosphate [cytosol]. Iron (II) transport via ABC system (periplasm), encoded by k141_2175_1 or k141_853_2. MetaNetX MNXR99504.
- Fe2+ [periplasm] + H+ [periplasm] → Fe2+ [cytosol] + H+ [cytosol]. Iron (II) transport in via proton symport (periplasm), encoded by k141_1135_4. Rhea 29579, 29580; MetaNetX MNXR99501.
- ATP [cytosol] + Fe(III)dicitrate [periplasm] + H2O [cytosol] → ADP [cytosol] + 2 Citrate [cytosol] + Iron (Fe3+) [cytosol] + H+ [cytosol] + Phosphate [cytosol]. Iron transport from ferric-dicitrate via ABC system (periplasm), encoded by k141_411_4 or k141_88_5 or (k141_2013_3 and k141_88_4) or (k141_657_4 and k141_88_4). MetaNetX MNXR99508.
- ATP [cytosol] + Fe-enterobactin [periplasm] + H2O [cytosol] → ADP [cytosol] + Fe-enterobactin [cytosol] + H+ [cytosol] + Phosphate [cytosol]. Fe-enterobactin transport via ABC system (periplasm) (EC 3.6.3.34), encoded by k141_2013_3 and k141_88_4. MetaNetX MNXR99546.
- 2 Fe-enterobactin + Reduced FMN → 2 Enterochelin + 2 Fe2+ + FMN C17H19N4O9P + 2 H+ in the cytosol. Fe-enterobactin reduction (Fe(III)-unloading), no gene assigned. MetaNetX MNXR99544.
- Enterochelin [periplasm] + H+ [periplasm] → Enterochelin [extracellular space] + H+ [cytosol]. Enterochelin transport (secretion periplasm), no gene assigned. MetaNetX MNXR99548.
- 4 Fe2+ + 4 H+ + O2 → 4 Iron (Fe3+) + 2 H2O in the periplasm. Ferroxidase (EC 1.16.3.1), no gene assigned. Rhea 11148, 11149; KEGG R00078; MetaNetX MNXR99561.
- ATP [cytosol] + Iron (Fe3+) [periplasm] + H2O [cytosol] → ADP [cytosol] + Iron (Fe3+) [cytosol] + H+ [cytosol] + Phosphate [cytosol]. Iron (III) transport via ABC system (periplasm to cytoplasm) (EC 3.6.3.30), encoded by k141_642_5 or k141_657_4 or (k141_369_2 and k141_657_4). Rhea 12332, 12333; MetaNetX MNXR99525.
- Hydrogen sulfide + 2 O2 → 2 H+ + Sulfate in the cytosol. Hydrogen sulfide oxidation, spontaneous (no gene). MetaNetX MNXR100493.
- ATP [cytosol] + H2O [cytosol] + Mercury charged 2 [cytosol] → ADP [cytosol] + H+ [cytosol] + Mercury charged 2 [periplasm] + Phosphate [cytosol]. Mercury (Hg+2) ABC transporter (periplasm), encoded by k141_520_3. MetaNetX MNXR100623.
- Magnesium [periplasm] → Magnesium [cytosol]. Magnesium (+2) transport in via diffusion, encoded by k141_1628_2 or k141_2480_1. Rhea 29827, 29828; MetaNetX MNXR101507.
- ATP [cytosol] + H2O [cytosol] + Magnesium [periplasm] → ADP [cytosol] + H+ [cytosol] + Magnesium [cytosol] + Phosphate [cytosol]. Magnesium (Mg+2) ABC transporter (ubtake, periplasm) (EC 3.6.3.2), encoded by k141_1695_14 or k141_2248_1 or (k141_2480_1 and k141_847_5). Rhea 10260, 10261; MetaNetX MNXR101505.
- ATP [cytosol] + H2O [cytosol] + Manganese [periplasm] → ADP [cytosol] + H+ [cytosol] + Manganese [cytosol] + Phosphate [cytosol]. Manganese Mn2 transport via ABC system periplasm (EC 3.6.3.35), encoded by k141_1401_1 or k141_238_3 or k141_2413_1 or k141_853_2. Rhea 17365, 17366; MetaNetX MNXR101680.
- H+ [periplasm] + Sodium [cytosol] → H+ [cytosol] + Sodium [periplasm]. Sodium transport out via proton antiport (cytoplasm to periplasm), encoded by k141_1999_1 or k141_392_4 or k141_655_2. Rhea 29419, 29420; MetaNetX MNXR101803.
- Ammonium [periplasm] ⇌ Ammonium [cytosol]. Ammonia reversible transport (periplasm), encoded by k141_736_2 (can also be spontaneous). Rhea 28747, 28748; MetaNetX MNXR101950.
- H+ [periplasm] + Nitrite [periplasm] → H+ [cytosol] + Nitrite [cytosol]. Nitrite transport in via proton symport, reversible (periplasm), encoded by k141_1706_9. MetaNetX MNXR101984.
- Nitric oxide [periplasm] ⇌ Nitric oxide [cytosol]. NO transport (diffusion), spontaneous (no gene). MetaNetX MNXR101998.
- O2 [periplasm] ⇌ O2 [cytosol]. O2 transport via diffusion (periplasm), spontaneous (no gene). MetaNetX MNXR102090.
- H+ [periplasm] + Phosphate [periplasm] → H+ [cytosol] + Phosphate [cytosol]. Phosphate reversible transport via symport (periplasm), encoded by k141_190_1. Rhea 29939, 29940; MetaNetX MNXR102872.
- Phosphate [cytosol] → Phosphate [periplasm]. Phosphate export via facillated diffusion (periplasm), encoded by k141_2450_1.
- ATP [cytosol] + H2O [cytosol] + Phosphate [periplasm] → ADP [cytosol] + H+ [cytosol] + 2 Phosphate [cytosol]. Phosphate transport via ABC system (uptake, periplasm) (EC 3.6.3.27), encoded by k141_1984_1 and k141_1984_2 and k141_249_2. Rhea 24440, 24441; MetaNetX MNXR102870.
- ATP [cytosol] + H2O [cytosol] + Salmochelin-S4-Fe-III [periplasm] → ADP [cytosol] + H+ [cytosol] + Phosphate [cytosol] + Salmochelin-S4-Fe-III [cytosol]. Salmochelin S4 Fe III transport via ABC system periplasm, encoded by k141_2013_3 and k141_88_4. MetaNetX MNXR104256.
- Reduced FMN + 2 Salmochelin-S4-Fe-III → 2 Fe2+ + FMN C17H19N4O9P + 4 H+ + 2 Salmochelin-S4 in the cytosol. Salmochelin S4 Fe III reduction Fe III unloading, no gene assigned. MetaNetX MNXR104254.
- H+ [periplasm] + Salmochelin-S4 [periplasm] → H+ [cytosol] + Salmochelin-S4 [extracellular space]. Salmochelin S4 transport secretion periplasm, no gene assigned. MetaNetX MNXR104261.
- Selenite [extracellular space] ⇌ Selenite [cytosol]. Selenite transport via diffusion, cytosol, no gene assigned. Rhea 34891, 34892; MetaNetX MNXR104325.
- ATP [cytosol] + H2O [cytosol] + Selenate [periplasm] → ADP [cytosol] + H+ [cytosol] + Phosphate [cytosol] + Selenate [cytosol]. Selenatenate transport via ABC system (periplasm), encoded by k141_369_2 or k141_657_4.
- Selenate [extracellular space] ⇌ Selenate [cytosol]. SELt, no gene assigned.
- 2 H+ [periplasm] + Selenate [periplasm] → 2 H+ [cytosol] + Selenate [cytosol]. Selenate transport via proton symport (periplasm), encoded by k141_230_7 or k141_369_2. MetaNetX MNXR104328.
- ATP [cytosol] + H2O [cytosol] + Selenite [periplasm] → ADP [cytosol] + H+ [cytosol] + Phosphate [cytosol] + Selenite [cytosol]. Selenite ABC transporter (periplasm), encoded by k141_369_2.
- H+ [periplasm] + Selenite [periplasm] → H+ [cytosol] + Selenite [cytosol]. Selenite transport via proton symport (periplasm), encoded by k141_230_7 or k141_369_2. MetaNetX MNXR104445.
- H+ [periplasm] + Sulfate [periplasm] → H+ [cytosol] + Sulfate [cytosol]. Sulfate transport in via proton symport (periplasm to cytoplasm), encoded by k141_510_1. Rhea 28574, 28575; MetaNetX MNXR104466.
- ATP [cytosol] + H2O [cytosol] + Sulfate [periplasm] → ADP [cytosol] + H+ [cytosol] + Phosphate [cytosol] + Sulfate [cytosol]. Sulfate transport via ABC system (periplasm) (EC 3.6.3.25), encoded by k141_109_1 or k141_1401_1 or k141_182_2 or k141_230_7 or k141_2413_1 or k141_369_2 or k141_657_4 or (k141_182_2 and k141_1984_1) or (k141_1984_1 and k141_2413_1). Rhea 10192, 10193; MetaNetX MNXR104655.
- ATP [cytosol] + H2O [cytosol] + Thiosulfate [periplasm] → ADP [cytosol] + H+ [cytosol] + Phosphate [cytosol] + Thiosulfate [cytosol]. Thiosulfate transport via ABC system (periplasm) (EC 3.6.3.25), encoded by k141_1401_1 or k141_230_7 or k141_369_2 or k141_657_4. Rhea 29871, 29872; MetaNetX MNXR104964.
- ATP [cytosol] + Cadmium [cytosol] + H2O [cytosol] → ADP [cytosol] + Cadmium [periplasm] + H+ [cytosol] + Phosphate [cytosol]. Cadmium (Cd+2) ABC transporter (periplasm) (EC 3.6.3.3, 3.6.3.46), encoded by k141_520_3. Rhea 12132, 12133; MetaNetX MNXR96495.
- Cadmium [periplasm] → Cadmium [cytosol]. Cadmium (+2) transport in via permease (no H+), no gene assigned. Rhea 28707, 28708; MetaNetX MNXR96499.
- ATP [cytosol] + Co2+ [cytosol] + H2O [cytosol] → ADP [cytosol] + Co2+ [periplasm] + H+ [cytosol] + Phosphate [cytosol]. Cobalt (Co+2) ABC transporter (periplasm), encoded by k141_520_3 or (k141_2291_2 and k141_657_4). Rhea 32779, 32780; MetaNetX MNXR96819.
- Co2+ [periplasm] → Co2+ [cytosol]. Cobalt transport in via permease (no H+), encoded by k141_1628_2. Rhea 28578, 28579; MetaNetX MNXR96821.
- ATP [cytosol] + Co2+ [periplasm] + H2O [cytosol] → ADP [cytosol] + Co2+ [cytosol] + H+ [cytosol] + Phosphate [cytosol]. Cobalt II transport via ABC system periplasm I, encoded by k141_103_1 or k141_657_4 or (k141_2291_2 and k141_657_4). Rhea 32779, 32780; MetaNetX MNXR96862.
- ATP [cytosol] + H2O [cytosol] + Potassium [periplasm] → ADP [cytosol] + H+ [cytosol] + Potassium [cytosol] + Phosphate [cytosol]. Potassium ABC transporter (periplasm) (EC 3.6.3.10, 3.6.3.12), encoded by (k141_858_1 and k141_858_2) or (k141_835_1 and k141_858_1 and k141_858_2) or (k141_858_1 and k141_858_2 and k141_858_3). Rhea 16777, 16778; MetaNetX MNXR100657.
- H+ [periplasm] + Potassium [cytosol] → H+ [cytosol] + Potassium [periplasm]. Potassium transport out via proton antiport (periplasm), encoded by k141_1674_2 or k141_2372_1 or k141_302_2 or k141_392_4 or k141_655_2. Rhea 29467, 29468; MetaNetX MNXR100939.
- H+ [periplasm] + Potassium [periplasm] → H+ [cytosol] + Potassium [cytosol]. Potassium transport in via proton symport (periplasm), encoded by k141_1121_4 or k141_1506_3 or k141_847_7 or (k141_1121_4 and k141_1506_3). Rhea 28490, 28491; MetaNetX MNXR100951.
- ATP [cytosol] + H2O [cytosol] + Nickel [cytosol] → ADP [cytosol] + H+ [cytosol] + Nickel [periplasm] + Phosphate [cytosol]. Nickle (Ni+2) ABC transporter (periplasm) (EC 3.6.3.24), encoded by k141_520_3. Rhea 15557, 15558; MetaNetX MNXR101955.
- Nickel [periplasm] → Nickel [cytosol]. Nickel (+2) transport in via permease (no H+), encoded by k141_1628_2. Rhea 29831, 29832; MetaNetX MNXR101958.
- ATP [cytosol] + H2O [cytosol] + Nickel [periplasm] → ADP [cytosol] + H+ [cytosol] + Nickel [cytosol] + Phosphate [cytosol]. Nickel transport via ABC system (uptake, periplasm) (EC 3.6.3.24), encoded by k141_103_1 or k141_2248_1 or k141_369_2 or (k141_2291_2 and k141_657_4). Rhea 15557, 15558; MetaNetX MNXR101959.
- ATP [cytosol] + H2O [cytosol] + Zinc [cytosol] → ADP [cytosol] + H+ [cytosol] + Phosphate [cytosol] + Zinc [periplasm]. Zinc (Zn+2) ABC transporter, efflux (periplasm) (EC 3.6.3.5), encoded by k141_520_3. Rhea 20621, 20622; MetaNetX MNXR105277.
- ATP [cytosol] + H2O [cytosol] + Zinc [periplasm] → ADP [cytosol] + H+ [cytosol] + Phosphate [cytosol] + Zinc [cytosol]. Zinc (Zn+2) transport via ABC system (periplasm) (EC 3.6.3.5), encoded by k141_1401_1 or k141_238_3 or k141_657_4 or (k141_1683_1 and k141_853_2). Rhea 29795, 29796; MetaNetX MNXR105281.

Subsystem: Inorganic Ion Transport and Metabolism